A KEGG organism pathway
Organism: Mesorhizobium sp. ANAO-SY3R2 (Prokaryotes > Bacteria > Alphaproteobacteria > Mesorhizobium)
Genes are placed on KEGG's reference pathway by orthology. The organism may not use every step.

[Reaction sequence 1]
1. Sulfate => Adenylyl sulfate. ATP + Sulfate <=> Diphosphate + Adenylyl sulfate (R00529, EC 2.7.7.4). Catalysed by bifunctional enzyme CysN/CysC: cysN (ABSY17_18490); sulfate adenylyltransferase subunit 2: cysD (ABSY17_18495); sulfate adenylyltransferase: ABSY17_03150.
2. Adenylyl sulfate => 3'-Phosphoadenylyl sulfate. ATP + Adenylyl sulfate <=> ADP + 3'-Phosphoadenylyl sulfate (R00509, EC 2.7.1.25). Catalysed by adenylylsulfate kinase: ABSY17_03155; bifunctional enzyme CysN/CysC: cysN.
3. 3'-Phosphoadenylyl sulfate => Sulfite. Thioredoxin + 3'-Phosphoadenylyl sulfate <=> Thioredoxin disulfide + Sulfite + Adenosine 3',5'-bisphosphate (R02021, EC 1.8.4.8). Catalysed by phosphoadenosine phosphosulfate reductase: ABSY17_21980.
4. Sulfite => Hydrogen sulfide. Hydrogen sulfide + 3 NADP+ + 3 H2O <=> Sulfite + 3 NADPH + 3 H+ (R00858, EC 1.8.1.2). Catalysed by sulfite reductase (NADPH) hemoprotein beta-component: ABSY17_21985.

Name of this pathway: Sulfur cycle - Mesorhizobium sp. ANAO-SY3R2
KEGG pathway mess01320
Class: Pathway map

[Modules complete in this genome]
- Cysteine biosynthesis, serine => cysteine (M00021)
